One subsystem of Lactobacillus paracasei subsp. paracasei Lpp120 (Tjmoutinho/Lactobacillus), a genome-scale metabolic model of Lacticaseibacillus paracasei subsp. paracasei Lpp120: 11 reactions and 7 genes.
The model file names no subsystems; reactions are grouped by the subsystem or pathway that their identifiers have in BiGG, VMH, KEGG or MetaCyc, so a group may be only a fragment of its pathway.

1. CoA:apo-[acyl-carrier-protein] pantetheinephosphotransferase, EC 2.7.8.-, 2.7.8.7
   CoA + apo-ACP ⇌ Adenosine 3-5-bisphosphate + ACP  (cytosol)
   Genes: 1256223_._3_._peg_._1178

2. ATP:pantothenate 4'-phosphotransferase, EC 2.7.1.33
   ATP + PAN ⇌ ADP + H+ + 4-phosphopantothenate  (cytosol)
   Genes: 1256223_._3_._peg_._2725 or 1256223_._3_._peg_._2725

3. (R)-4'-Phosphopantothenate:L-cysteine ligase, EC 6.3.2.5
   CTP + L-Cysteine + 4-phosphopantothenate → PPi + CMP + 2 H+ + (R)-4'-Phosphopantothenoyl-L-cysteine  (cytosol)
   Genes: 1256223_._3_._peg_._1691

4. ATP:pantothenate 4'-phosphotransferase, EC 2.7.1.33
   ATP + N-Pantothenoylcysteine ⇌ ADP + H+ + (R)-4'-Phosphopantothenoyl-L-cysteine  (cytosol)
   Genes: 1256223_._3_._peg_._2725

5. N-[(R)-4'-Phosphopantothenoyl]-L-cysteine carboxy-lyase, EC 4.1.1.36
   H+ + (R)-4'-Phosphopantothenoyl-L-cysteine → CO2 + Phosphopantetheine  (cytosol)
   Genes: 1256223_._3_._peg_._1691 and 1256223_._3_._peg_._1691

6. ATP:pantetheine-4'-phosphate adenylyltransferase, EC 2.7.7.3
   ATP + Phosphopantetheine ⇌ PPi + Dephospho-CoA  (cytosol)
   Genes: 1256223_._3_._peg_._2090

7. ATP:dephospho-CoA 3'-phosphotransferase, EC 2.7.1.24
   ATP + Dephospho-CoA → ADP + CoA + H+  (cytosol)
   Genes: 1256223_._3_._peg_._928

8. ATP:pantothenate 4'-phosphotransferase, EC 2.7.1.33, 2.7.1.34
   ATP + Pantetheine ⇌ ADP + H+ + Phosphopantetheine  (cytosol)
   Genes: 1256223_._3_._peg_._2725

9. (R)-4'-Phosphopantothenate:L-cysteine ligase, EC 6.3.2.5, 6.3.2.51
   ATP + L-Cysteine + 4-phosphopantothenate → PPi + AMP + 2 H+ + (R)-4'-Phosphopantothenoyl-L-cysteine  (cytosol)
   Genes: 1256223_._3_._peg_._1691

10. (R)-Pantoate:NADP+ 2-oxidoreductase, EC 1.1.1.169
   NADP + Pantoate ⇌ NADPH + H+ + 2-Dehydropantoate  (cytosol)
   Genes: 1256223_._3_._peg_._417 or 1256223_._3_._peg_._417

11. 5,10-Methylenetetrahydrofolate:3-methyl-2-oxobutanoate hydroxymethyltransferase, EC 2.1.2.11
   H2O + 3-Methyl-2-oxobutanoate + 5-10-Methylenetetrahydrofolate ⇌ Tetrahydrofolate + 2-Dehydropantoate  (cytosol)
   Genes: 1256223_._3_._peg_._2705

Subsystem: Pantothenate and CoA biosynthesis